Threonine and Lysine Metabolism in an organism or community that the file does not name
Subsystem of SRR9206021.asm1 (Gibbons-Lab/2021_microbiome_course_data), a genome-scale metabolic model of an organism or community that the file does not name. It holds 16 reactions and 23 genes.
The model file names no subsystems; reactions are grouped by the subsystem or pathway that their identifiers have in BiGG, VMH, KEGG or MetaCyc, so a group may be only a fragment of its pathway.

- L-Aspartate + ATP <=> 4-Phospho-L-aspartate + ADP in the cytosol. Aspartate kinase (EC 2.7.2.4), encoded by k141_37_22 or k141_65_22.
- L-Aspartate 4-semialdehyde + NADP+ + Phosphate <=> 4-Phospho-L-aspartate + H+ + NADPH in the cytosol. Aspartate-semialdehyde dehydrogenase (EC 1.2.1.11), encoded by k141_127_20.
- L-Allo-threonine + NADP+ <=> L-2-Amino-3-oxobutanoate + H+ + NADPH in the cytosol. L-allo-threonine dehydrogenase (EC 1.1.1.381), encoded by k141_38_31.
- L-Homoserine + NADP+ <=> L-Aspartate 4-semialdehyde + H+ + NADPH in the cytosol. Homoserine dehydrogenase (NADPH) (EC 1.1.1.3), encoded by k141_37_22.
- L-Aspartate 4-semialdehyde + Pyruvate => 2,3-Dihydrodipicolinate + 2 H2O + H+ in the cytosol. Dihydrodipicolinate synthase, encoded by k141_49_2.
- 2,3-Dihydrodipicolinate + H+ + NADPH => NADP+ + 2,3,4,5-Tetrahydrodipicolinate in the cytosol. Dihydrodipicolinate reductase (NADPH) (EC 1.3.1.26), encoded by k141_85_15.
- H2O + Succinyl-CoA + 2,3,4,5-Tetrahydrodipicolinate => CoA + N-Succinyl-2-L-amino-6-oxoheptanedioate in the cytosol. Tetrahydrodipicolinate succinylase (EC 2.3.1.117), encoded by k141_101_49 or k141_36_36.
- 2-Oxoglutarate + N-Succinyl-LL-2,6-diaminoheptanedioate <=> L-Glutamate + N-Succinyl-2-L-amino-6-oxoheptanedioate in the cytosol. Succinyldiaminopimelate transaminase (EC 2.6.1.17), encoded by k141_127_196 or k141_139_11 or k141_162_140 or k141_37_11 or k141_37_38 or k141_82_38.
- H2O + L-Threonine O-3-phosphate => Phosphate + L-Threonine in the periplasm. Phospho-L-threonine phosphatase (periplasmic) (EC 3.1.3), encoded by k141_97_62.
- H2O + N-Succinyl-LL-2,6-diaminoheptanedioate => LL-2,6-Diaminoheptanedioate + Succinate in the cytosol. Succinyl-diaminopimelate desuccinylase (EC 3.5.1.18), encoded by k141_136_24.
- LL-2,6-Diaminoheptanedioate <=> Meso-2,6-Diaminoheptanedioate in the cytosol. Diaminopimelate epimerase (EC 5.1.1.7), encoded by k141_36_65.
- Meso-2,6-Diaminoheptanedioate + H+ => CO2 + L-Lysine in the cytosol. Diaminopimelate decarboxylase (EC 4.1.1.20), encoded by k141_65_21.
- H+ + L-Lysine => 1,5-Diaminopentane + CO2 in the cytosol. Lysine decarboxylase (EC 4.1.1.18), encoded by k141_100_46.
- L-Allo-threonine => Acetaldehyde + Glycine in the cytosol. L-allo-Threonine Aldolase, encoded by k141_163_40 or k141_6_37.
- H2O + O-Phospho-L-homoserine => Phosphate + L-Threonine in the cytosol. Threonine synthase (EC 4.2.3.1), encoded by k141_37_24.
- L-Threonine => Acetaldehyde + Glycine in the cytosol. Threonine aldolase (EC 4.1.2.48, 4.1.2.5), encoded by k141_101_75 or k141_163_40 or k141_6_37.

Genes: k141_127_20, k141_37_22, k141_65_22, k141_38_31, k141_65_21, k141_36_65, k141_85_15, k141_49_2, k141_100_46, k141_97_62, k141_136_24, k141_127_196, k141_139_11, k141_162_140, k141_37_11, k141_37_38, k141_82_38, k141_101_49, k141_36_36, k141_101_75, k141_163_40, k141_6_37, k141_37_24